Organism: Rattus norvegicus
Category: Metabolic

Description
A triglyceride (TG, triacylglycerol, TAG, or triacylglyceride) is an ester derived from glycerol and three fatty acids. Triglycerides are the main constituents of body fat in humans and other animals, as well as vegetable fat. They are also present in the blood to enable the bidirectional transference of adipose fat and blood glucose from the liver, and are a major component of human skin oils (Wikipedia). De novo biosynthesis of triglycerides is also known as the phosphatidic acid pathway, and it is mainly associated with the liver and adipose tissue. All membrane-localized enzymes are coloured dark green in the image. First, dihydroxyacetone phosphate (or glycerone phosphate) from glycolysis is used by the cytosolic enzyme glycerol-3-phosphate dehydrogenase [NAD(+)] to synthesize sn-glycerol 3-phosphate. Second, the mitochondrial outer membrane enzyme glycerol-3-phosphate acyltransferase esterifies an acyl-group to the sn-1 position of sn-glycerol 3-phosphate to form 1-acyl-sn-glycerol 3-phosphate (lysophosphatidic acid or LPA). The next three steps are localized to the endoplasmic reticulum membrane. The enzyme 1-acyl-sn-glycerol-3-phosphate acyltransferase converts LPA into phosphatidic acid (1,2-diacyl-sn-glycerol 3-phosphate) by esterifying an acyl-group to the sn-2 position of the glycerol backbone. Next, magnesium-dependent phosphatidate phosphatase catalyzes the conversion of phosphatidic acid into diacylglycerol. Last, the enzyme diacylglycerol O-acyltransferase synthesizes triacylglycerol from diacylglycerol and a fatty acyl-CoA.

Reactions and transport
1. NADH + Dihydroxyacetone phosphate + Hydrogen Ion => NAD + Glycerol 3-phosphate; catalyst: Glycerol-3-phosphate dehydrogenase [NAD(+)], cytoplasmic (Gpd1l)
2. Anteisopentacosanoyl-CoA + Glycerol 3-phosphate => Coenzyme A + LPA(a-25:0/0:0); catalyst: Glycerol-3-phosphate acyltransferase 2, mitochondrial (Gpat2)
3. Transport: LPA(a-25:0/0:0) [Mitochondrial Outer Membrane] => LPA(a-25:0/0:0) [Endoplasmic Reticulum Membrane]
4. LPA(a-25:0/0:0) + Isononadecanoyl-CoA => Coenzyme A + PA(a-25:0/i-19:0); catalyst: 1-acylglycerol-3-phosphate O-acyltransferase 1
5. Water + PA(a-25:0/i-19:0) => DG(a-25:0/i-19:0/0:0) + Phosphate; catalyst: Lipin 2
6. Isotetracosanoyl-CoA + DG(a-25:0/i-19:0/0:0) => Coenzyme A + TG(a-25:0/i-19:0/i-24:0); catalyst: Diacylglycerol O-acyltransferase (Dgat1)

Linked pathways
Glycolysis via Dihydroxyacetone phosphate

Proteins
Glycerol-3-phosphate dehydrogenase [NAD(+)] (Gpd1l, D3ZAP9); Glycerol-3-phosphate acyltransferase 2, mitochondrial (Gpat2, D3ZI76); 1-acylglycerol-3-phosphate O-acyltransferase 1; Lipin 2; Diacylglycerol O-acyltransferase 1 (Dgat1, Q9ERM3)

Metabolites
Anteisopentacosanoyl-CoA; Coenzyme A; DG(a-25:0/i-19:0/0:0); Dihydroxyacetone phosphate; Glycerol 3-phosphate; Hydrogen Ion; Isononadecanoyl-CoA; Isotetracosanoyl-CoA; LPA(a-25:0/0:0); NAD; NADH; PA(a-25:0/i-19:0); Phosphate; TG(a-25:0/i-19:0/i-24:0); Water

Pathway: De Novo Triacylglycerol Biosynthesis TG(a-25:0/i-19:0/i-24:0) (SMP0107226, PW108267)